Triacylglycerol Degradation TG(20:1(13Z)/20:1(13Z)/20:0) (SMP0013877, PW014741)

Organism: Arabidopsis thaliana
Category: Metabolite Pathway / Metabolic

Summary
In higher plants, the primary seed storage reserve is triacylglycerol rather than carbohydrates. Thus, triacylglycerol degradation is an important pathway from which plants obtain energy for growth. First, triacylglycerol lipase, an enzyme localized to the oil body (storage vacuole) membrane, catalyzes the conversion of a triglyceride into a 1,2-diglyceride. Second, the predicted enzyme diglyceride lipase (coloured orange in the image) is theorized to catalyze the conversion of a 1,2-diglyceride iinto a 2-acylglycerol. Third, a 2-acylglycerol is spontaneously converted into a 1-monoglyceride. Fourth, acylhydrolase catalyzes the conversion of a 1-monoglyceride into glycerol. Fifth, glycerol kinase catalyzes the conversion of glycerol into glycerol 3-phosphate. Sixth, glycerol-3-phosphate dehydrogenase (coloured dark green in the image), localized to the mitochondrial inner membrane, catalyzes the conversion of glycerol 3-phosphate into glycerone phosphate.

Reactions and transport
1. Water + TG(20:1(13Z)/20:1(13Z)/20:0) => Arachidic acid + DG(20:1(13Z)/20:1(13Z)/0:0) + Hydrogen Ion; enzyme: triacylglycerol lipase (SDP1); EC 3.1.1.3
2. Water + DG(20:1(13Z)/20:1(13Z)/0:0) => Hydrogen Ion + Paullinic acid + MG(0:0/20:1(13Z)/0:0); enzyme: diglyceride lipase (?); EC 3.1.1.34/3.1.1.79
3. MG(0:0/20:1(13Z)/0:0) => MG(20:1(13Z)/0:0/0:0); spontaneous
4. Water + MG(20:1(13Z)/0:0/0:0) => Glycerol + Paullinic acid + Hydrogen Ion; enzyme: acylhydrolase (DSEL); EC 3.1.1.23
5. Glycerol + Adenosine triphosphate <=> Adenosine diphosphate + Hydrogen Ion + Glycerol 3-phosphate; enzyme: glycerol kinase (NHO1); EC 2.7.1.30
6. Transport: Glycerol 3-phosphate [Cytosol] => Glycerol 3-phosphate [Mitochondrial Inner Membrane]; transporter: glycerol 3-phosphate transporter (?)
7. Glycerol 3-phosphate + an electron-transfer quinone => Glycerone phosphate + electron-transfer quinol; enzyme: glycerol-3-phosphate dehydrogenase (SDP6); EC 1.1.5.3

Linked pathways
diacylglycerol and triacylglycerol biosynthesis via TG(20:1(13Z)/20:1(13Z)/20:0)

Proteins
glycerol kinase (NHO1, Q9M8L4); acylhydrolase (DSEL, O49523); glycerol 3-phosphate transporter (?, Z0Z000); glycerol-3-phosphate dehydrogenase (SDP6, Q9SS48); diglyceride lipase (?, Z0Z000); triacylglycerol lipase (SDP1, Q9LZA6)

Metabolites
Adenosine diphosphate; Adenosine triphosphate; Arachidic acid; DG(20:1(13Z)/20:1(13Z)/0:0); Glycerol; Glycerol 3-phosphate; Glycerone phosphate; Hydrogen Ion; MG(0:0/20:1(13Z)/0:0); MG(20:1(13Z)/0:0/0:0); Paullinic acid; TG(20:1(13Z)/20:1(13Z)/20:0); Water; an electron-transfer quinone; electron-transfer quinol

References
PMID 22303259, PMID 21477884, PMID 14756771, PMID 12586344, PMID 11130712, PMID 27862469, PMID 11130713